Organism: Bos taurus
Category: Metabolite Pathway / Metabolic
Propagated by homology from SMP0041134

## Steps
1. NADH + Dihydroxyacetone phosphate + Hydrogen Ion => NAD + Glycerol 3-phosphate; enzyme: Glycerol-3-phosphate dehydrogenase [NAD(+)], cytoplasmic (GPD1)
2. Isoheneicosanoyl-CoA + Glycerol 3-phosphate => Coenzyme A + LPA(i-21:0/0:0); enzyme: Dihydroxyacetone phosphate acyltransferase (GNPAT)
3. Transport: LPA(i-21:0/0:0) [Mitochondrial Outer Membrane] => LPA(i-21:0/0:0) [Endoplasmic Reticulum Membrane]
4. Anteisopentadecanoyl-CoA + LPA(i-21:0/0:0) => Coenzyme A + PA(i-21:0/a-15:0); enzyme: 1-acyl-sn-glycerol-3-phosphate acyltransferase alpha (AGPAT1)
5. Water + PA(i-21:0/a-15:0) => DG(i-21:0/a-15:0/0:0) + Phosphate; enzyme: Lipin 1 (LPIN1)
6. DG(i-21:0/a-15:0/0:0) + Isotetradecanoyl-CoA => Coenzyme A + TG(i-21:0/a-15:0/i-14:0); enzyme: Diacylglycerol O-acyltransferase 1 (DGAT1)

## Linked pathways
Glycolysis via Dihydroxyacetone phosphate

## Proteins
Glycerol-3-phosphate dehydrogenase [NAD(+)], cytoplasmic (GPD1, Q5EA88); Dihydroxyacetone phosphate acyltransferase (GNPAT, A4IF87); Lipin 1 (LPIN1, E1BPE8); Diacylglycerol O-acyltransferase 1 (DGAT1, Q8MK44); 1-acyl-sn-glycerol-3-phosphate acyltransferase alpha (AGPAT1, Q95JH2)

## Metabolites
Anteisopentadecanoyl-CoA; Coenzyme A; DG(i-21:0/a-15:0/0:0); Dihydroxyacetone phosphate; Glycerol 3-phosphate; Hydrogen Ion; Isoheneicosanoyl-CoA; Isotetradecanoyl-CoA; LPA(i-21:0/0:0); NAD; NADH; PA(i-21:0/a-15:0); Phosphate; TG(i-21:0/a-15:0/i-14:0); Water

## Summary
A triglyceride (TG, triacylglycerol, TAG, or triacylglyceride) is an ester derived from glycerol and three fatty acids. Triglycerides are the main constituents of body fat in humans and other animals, as well as vegetable fat. They are also present in the blood to enable the bidirectional transference of adipose fat and blood glucose from the liver, and are a major component of human skin oils (Wikipedia). De novo biosynthesis of triglycerides is also known as the phosphatidic acid pathway, and it is mainly associated with the liver and adipose tissue. All membrane-localized enzymes are coloured dark green in the image. First, dihydroxyacetone phosphate (or glycerone phosphate) from glycolysis is used by the cytosolic enzyme glycerol-3-phosphate dehydrogenase [NAD(+)] to synthesize sn-glycerol 3-phosphate. Second, the mitochondrial outer membrane enzyme glycerol-3-phosphate acyltransferase esterifies an acyl-group to the sn-1 position of sn-glycerol 3-phosphate to form 1-acyl-sn-glycerol 3-phosphate (lysophosphatidic acid or LPA). The next three steps are localized to the endoplasmic reticulum membrane. The enzyme 1-acyl-sn-glycerol-3-phosphate acyltransferase converts LPA into phosphatidic acid (1,2-diacyl-sn-glycerol 3-phosphate) by esterifying an acyl-group to the sn-2 position of the glycerol backbone. Next, magnesium-dependent phosphatidate phosphatase catalyzes the conversion of phosphatidic acid into diacylglycerol. Last, the enzyme diacylglycerol O-acyltransferase synthesizes triacylglycerol from diacylglycerol and a fatty acyl-CoA.

## References
PMID 8944226, PMID 16305752, PMID 11860120, PMID 19393038, PMID 11827942, PMID 12077321

Pathway: De Novo Triacylglycerol Biosynthesis TG(i-21:0/a-15:0/i-14:0) (SMP0111404, PW112447)